Organism: Mus musculus
Category: Metabolite Pathway / Metabolic

Description
A triglyceride (TG, triacylglycerol, TAG, or triacylglyceride) is an ester derived from glycerol and three fatty acids. Triglycerides are the main constituents of body fat in humans and other animals, as well as vegetable fat. They are also present in the blood to enable the bidirectional transference of adipose fat and blood glucose from the liver, and are a major component of human skin oils (Wikipedia). De novo biosynthesis of triglycerides is also known as the phosphatidic acid pathway, and it is mainly associated with the liver and adipose tissue. All membrane-localized enzymes are coloured dark green in the image. First, dihydroxyacetone phosphate (or glycerone phosphate) from glycolysis is used by the cytosolic enzyme glycerol-3-phosphate dehydrogenase [NAD(+)] to synthesize sn-glycerol 3-phosphate. Second, the mitochondrial outer membrane enzyme glycerol-3-phosphate acyltransferase esterifies an acyl-group to the sn-1 position of sn-glycerol 3-phosphate to form 1-acyl-sn-glycerol 3-phosphate (lysophosphatidic acid or LPA). The next three steps are localized to the endoplasmic reticulum membrane. The enzyme 1-acyl-sn-glycerol-3-phosphate acyltransferase converts LPA into phosphatidic acid (1,2-diacyl-sn-glycerol 3-phosphate) by esterifying an acyl-group to the sn-2 position of the glycerol backbone. Next, magnesium-dependent phosphatidate phosphatase catalyzes the conversion of phosphatidic acid into diacylglycerol. Last, the enzyme diacylglycerol O-acyltransferase synthesizes triacylglycerol from diacylglycerol and a fatty acyl-CoA.

Proteins
Diacylglycerol O-acyltransferase 1 (Dgat1, Q9Z2A7); Glycerol-3-phosphate acyltransferase 1, mitochondrial (Gpam, Q61586); Phosphatidate phosphatase LPIN1 (Lpin1, Q91ZP3); 1-acyl-sn-glycerol-3-phosphate acyltransferase beta (Agpat2, Q8K3K7); Glycerol-3-phosphate dehydrogenase [NAD(+)], cytoplasmic (Gpd1, P13707)

Metabolites
Clupanodonoyl-CoA; Coenzyme A; DG(20:2(11Z,14Z)/22:5(7Z,10Z,13Z,16Z,19Z)/0:0); Dihydroxyacetone phosphate; Eicosadienoyl-CoA; Glycerol 3-phosphate; Hydrogen Ion; LPA(20:2(11Z,14Z)/0:0); NAD; NADH; Nervonoyl-CoA; PA(20:2(11Z,14Z)/22:5(7Z,10Z,13Z,16Z,19Z)); Phosphate; TG(20:2(11Z,14Z)/22:5(7Z,10Z,13Z,16Z,19Z)/24:1(15Z)); Water

Reactions
1. NADH + Dihydroxyacetone phosphate + Hydrogen Ion => NAD + Glycerol 3-phosphate; catalyst: Glycerol-3-phosphate dehydrogenase [NAD(+)], cytoplasmic (Gpd1)
2. Eicosadienoyl-CoA + Glycerol 3-phosphate => Coenzyme A + LPA(20:2(11Z,14Z)/0:0); catalyst: Glycerol-3-phosphate acyltransferase 1, mitochondrial (Gpam)
3. Transport: LPA(20:2(11Z,14Z)/0:0) [Mitochondrial Outer Membrane] => LPA(20:2(11Z,14Z)/0:0) [Endoplasmic Reticulum Membrane]
4. Clupanodonoyl-CoA + LPA(20:2(11Z,14Z)/0:0) => Coenzyme A + PA(20:2(11Z,14Z)/22:5(7Z,10Z,13Z,16Z,19Z)); catalyst: 1-acyl-sn-glycerol-3-phosphate acyltransferase beta (Agpat2)
5. Water + PA(20:2(11Z,14Z)/22:5(7Z,10Z,13Z,16Z,19Z)) => DG(20:2(11Z,14Z)/22:5(7Z,10Z,13Z,16Z,19Z)/0:0) + Phosphate; catalyst: Phosphatidate phosphatase LPIN1 (Lpin1)
6. Nervonoyl-CoA + DG(20:2(11Z,14Z)/22:5(7Z,10Z,13Z,16Z,19Z)/0:0) => Coenzyme A + TG(20:2(11Z,14Z)/22:5(7Z,10Z,13Z,16Z,19Z)/24:1(15Z)); catalyst: Diacylglycerol O-acyltransferase 1 (Dgat1)

Linked pathways
Glycolysis via Dihydroxyacetone phosphate

References
PMID 8944226, PMID 3027100, PMID 3755721, PMID 3015943, PMID 11792863, PMID 11138012, PMID 16141072

Pathway: De Novo Triacylglycerol Biosynthesis TG(20:2(11Z,14Z)/22:5(7Z,10Z,13Z,16Z,19Z)/24:1(15Z)) (SMP0067837, PW068847)